Purine metabolism in an organism or community that the file does not name
Subsystem of TparvaMuguga (maureencarey/paradigm), a genome-scale metabolic model of an organism or community that the file does not name. It holds 8 reactions and 7 genes.
The model file names no subsystems; reactions are grouped by the subsystem or pathway that their identifiers have in BiGG, VMH, KEGG or MetaCyc, so a group may be only a fragment of its pathway.

reaction | equation | compartment | EC | gene rule | PMID
Adenylate kinase | DTMP + Ttp => DTDP + Tdp | cytosol | - | TP01_0633-t26_1-p1 | -
Nucleoside diphosphate kinase  ATPIDP | ATP + IDP => ADP + ITP | cytosol | 2.7.4.6 | TP02_0422-t26_1-p1 | -
DGTP:pyruvate 2-O-phosphotransferase, cytosol | DGDP + H+ + Phosphoenolpyruvate => DGTP + Pyruvate | cytosol | 2.7.1.40 | TP04_0607-t26_1-p1 | -
Guanylate cyclase | GTP => 3',5'-Cyclic GMP + H+ + Diphosphate | cytosol | 4.6.1.2, 4.6.1.1 | TP02_0848-t26_1-p1 or TP03_0241-t26_1-p1 | -
Guanosine 3',5'-cyclic phosphate 5'-nucleotidohydrolase | 3',5'-Cyclic GMP + H2O => GMP | cytosol | 3.1.4.35, 3.1.4.17 | TP01_1200-t26_1-p1 | -
GMP-5'-nucleotidase | GMP + H2O => Guanosine + H+ + Phosphate | cytosol | 3.1.3.5 | TP03_0280-t26_1-p1 | -
Adenylate kinase | Trimetaphosphate P3O9 + Ttp => 2 Tdp | cytosol | - | TP01_0633-t26_1-p1 | -
DATP:pyruvate O2-phosphotransferase Purine metabolism EC:2.7.1.40 | DADP + H+ + Phosphoenolpyruvate => DATP + Pyruvate | cytosol | 2.7.1.40 | - | -